# Cardiolipin Biosynthesis CL(18:4(6Z,9Z,12Z,15Z)/18:2(9Z,12Z)/22:5(7Z,10Z,13Z,16Z,19Z)/16:1(9Z)) (SMP0219996)

Organism: Homo sapiens
Category: Metabolite Pathway / Metabolic

## Summary
Cardiolipin (CL) is an important component of the inner mitochondrial membrane where it constitutes about 20% of the total lipid composition. It is essential for the optimal function of numerous enzymes that are involved in mitochondrial energy metabolism (Wikipedia). Cardiolipin biosynthesis occurs mainly in the mitochondria, but there also exists an alternative synthesis route for CDP-diacylglycerol that takes place in the endoplasmic reticulum. This second route may supplement this pathway. All membrane-localized enzymes are coloured dark green in the image. First, dihydroxyacetone phosphate (or glycerone phosphate) from glycolysis is used by the cytosolic enzyme glycerol-3-phosphate dehydrogenase [NAD(+)] to synthesize sn-glycerol 3-phosphate. Second, the mitochondrial outer membrane enzyme glycerol-3-phosphate acyltransferase esterifies an acyl-group to the sn-1 position of sn-glycerol 3-phosphate to form 1-acyl-sn-glycerol 3-phosphate (lysophosphatidic acid or LPA). Third, the enzyme 1-acyl-sn-glycerol-3-phosphate acyltransferase converts LPA into phosphatidic acid (PA or 1,2-diacyl-sn-glycerol 3-phosphate) by esterifying an acyl-group to the sn-2 position of the glycerol backbone. PA is then transferred to the inner mitochondrial membrane to continue cardiolipin synthesis. Fourth, magnesium-dependent phosphatidate cytidylyltransferase catalyzes the conversion of PA into CDP-diacylglycerol. Fifth, CDP-diacylglycerol--glycerol-3-phosphate 3-phosphatidyltransferase synthesizes phosphatidylglycerophosphate (PGP). Sixth, phosphatidylglycerophosphatase and protein-tyrosine phosphatase dephosphorylates PGP to form phosphatidylglycerol (PG). Last, cardiolipin synthase catalyzes the synthesis of cardiolipin by transferring a phosphatidyl group from a second CDP-diacylglycerol to PG. It requires a divalent metal cation cofactor.

## Reactions among these elements
1. Dihydroxyacetone phosphate + NADH => Glycerol 3-phosphate + NAD; catalyst: Glycerol-3-phosphate dehydrogenase [NAD(+)], cytoplasmic (GPD1)
2. Stearidonoyl-CoA + Glycerol 3-phosphate => Coenzyme A + LysoPA(18:4(6Z,9Z,12Z,15Z)/0:0); catalyst: Glycerol-3-phosphate acyltransferase (GPAM)

## Proteins
Glycerol-3-phosphate dehydrogenase [NAD(+)], cytoplasmic (GPD1, P21695); 1-Acyl-sn-glycerol-3-phosphate acyltransferase epsilon (AGPAT5, Q9NUQ2); Phosphatidate cytidylyltransferase 2 (CDS2, O95674); CDP-diacylglycerol--glycerol-3-phosphate 3-phosphatidyltransferase, mitochondrial (PGS1, Q32NB8); Phosphatidylglycerophosphatase and protein-tyrosine phosphatase 1 (PTPMT1, Q8WUK0); Cardiolipin synthase (CRLS1, Q9UJA2); Glycerol-3-phosphate acyltransferase

## Genes in the diagram
GPAM

## Metabolites
CDP-DG(22:5(7Z,10Z,13Z,16Z,19Z)/16:1(9Z)); Coenzyme A; Cytidine monophosphate; Cytidine triphosphate; Dihydroxyacetone phosphate; Glycerol 3-phosphate; Hydrogen Ion; Linoleoyl-CoA; LysoPA(18:4(6Z,9Z,12Z,15Z)/0:0); NAD; NADH; PA(18:4(6Z,9Z,12Z,15Z)/18:2(9Z,12Z)); PG(16:0/16:0); Phosphate; Pyrophosphate; Stearidonoyl-CoA; Water

## References
PMID 16678169, PMID 21173190, PMID 22409430, PMID 18238778, PMID 24549054, PMID 7772607, PMID 14702039, PMID 17974005